EMBL GEMs Mycobacterium rhodesiae JS60, a genome-scale metabolic model of Mycobacterium rhodesiae JS60: subsystems with one or two reactions
The model file names no subsystems; reactions are grouped by the subsystem or pathway that their identifiers have in BiGG, VMH, KEGG or MetaCyc, so a group may be only a fragment of its pathway.

Benzoate degradation
- CoA + 3-Oxoadipyl-CoA => Acetyl-CoA + Succinyl-CoA in the cytosol. 3-oxoadipyl-CoA thiolase (EC 2.3.1.174), encoded by WP_005138956.1 or WP_005139310.1 or WP_005140802.1 or WP_005141390.1 or WP_005141495.1.

Urea cycle and metabolism of amino groups
- 4-Aminobutanal + H2O + NADP+ => 4-Aminobutanoate + 2 H+ + NADPH in the cytosol. 4-Aminobutyraldehyde:NAD+ oxidoreductase (EC 1.2.1.3), encoded by WP_005140069.1.

Aminosugars metabolism
- N-Acetyl-D-glucosamine 6-phosphate <=> N-Acetyl-D-glucosamine 1-phosphate in the cytosol. Phosphoacetylglucosamine mutase (EC 5.4.2.3), encoded by WP_005140080.1.

Purine synthesis
- Adenosine + GTP => AMP + GDP + H+ in the cytosol. Adenosine kinase, encoded by WP_036423310.1.
- Adenosine + DGTP => AMP + DGDP + H+ in the cytosol. Adenosine kinase, encoded by WP_036423310.1.

Transport of unknown mechanism
- Acetamide [extracellular space] <=> Acetamide [cytosol]. Acetamide transport, extracellular, no gene assigned.

Thiamine metabolism
- 5-amino-1-(5-phospho-D-ribosyl)imidazole + 2 H+ => 4-Amino-5-hydroxymethyl-2-methylpyrimidine + Glycolaldehyde + Phosphate in the cytosol. 4 amino 5 hydroxymethyl 2 methylpyrimidine synthetase, encoded by WP_005143221.1.

IMP Biosynthesis
- 5-amino-1-(5-phospho-D-ribosyl)imidazole + CO2 <=> 5-amino-1-(5-phospho-D-ribosyl)imidazole-4-carboxylate + H+ in the cytosol. Phosphoribosylaminoimidazole carboxylase (EC 4.1.1.21), encoded by (WP_005140424.1 and WP_005140425.1) or (WP_005140424.1 and WP_005140445.1).

Murein Recycling
- D-Alanyl-D-alanine + H2O => 2 D-Alanine in the cytosol. D-alanine-D-alanine dipeptidase (EC 3.4.13.22), encoded by WP_005140255.1 or WP_005141526.1.

Glycerolipid metabolism
- D-Glyceraldehyde + H+ + NADPH => Glycerol + NADP+ in the cytosol. Alcohol dehydrogenase  glycerol  NADP (EC 1.1.1.72), encoded by WP_005138973.1 or WP_005144697.1.
- D-Glyceraldehyde + H2O + NAD+ => (R)-Glycerate + 2 H+ + NADH in the cytosol. D-Glyceraldehyde dehydrogenase (EC 1.2.1.3), encoded by WP_005140069.1 or WP_005140793.1.

Other Amino Acid Metabolism
- H2O + Acetamide => Acetate + Ammonium in the cytosol. Amidase (EC 3.5.1.4), encoded by WP_005144857.1.
- Choline + NAD+ => Betaine aldehyde + H+ + NADH in the cytosol. Choline dehydrogenase (EC 1.1.1.1), encoded by WP_005148221.1 or WP_005148491.1.

Ubiquinone Biosynthesis
- 2-Demethylmenaquinone 8 + S-Adenosyl-L-methionine + H+ => S-Adenosyl-L-homocysteine + Menaquinol 8 in the cytosol. S-adenosylmethione:2-demthylmenaquinone methyltransferase (menaquinone 8), encoded by WP_036422075.1.

Glycine, serine and threonine metabolism
- Betaine aldehyde + H2O + NAD+ => Glycine betaine + 2 H+ + NADH in the cytosol. Betaine-aldehyde dehydrogenase (EC 1.2.1.8), encoded by WP_005140971.1 or WP_005141082.1.
- Glycine + H+ + Lipoylprotein => CO2 + S Aminomethyldihydrolipoylprotein in the cytosol. Glycine-cleavage complex (EC 1.4.4.2), encoded by WP_005149171.1.

Alternate Carbon and Nitrogen source, Amines and Polyamines Metabolism
- Betaine aldehyde + H2O + NADP+ => Glycine betaine + 2 H+ + NADPH in the cytosol. Betaine-aldehyde dehydrogenase (EC 1.2.1.8), encoded by WP_005140971.1 or WP_005141082.1.
- H2O + Choline sulfate => Choline + H+ + Sulfate in the cytosol. CHOLINE-SULFATASE-RXN (EC 3.1.6.6), encoded by WP_036424033.1.

Folate biosynthesis
- Dihydroneopterin => Glycolaldehyde + 2 Amino 4 hydroxy 6 hydroxymethyl 7 8 dihydropteridine in the cytosol. Dihydroneopterin aldolase, no gene assigned.
- Chorismate + Ammonium => 4-amino-4-deoxychorismate + H2O in the cytosol. PABB (EC 2.6.1.85), encoded by WP_005143570.1.

UTP/CTP de novo Synthesis
- (S)-Dihydroorotate + Menaquinone 6 <=> Orotate + Menaquinol 6 in the cytosol. DHORD3 (EC 1.3.3.1), encoded by WP_005144447.1.

Riboflavin metabolism
- GTP + 3 H2O => Formate + 2 H+ + Diphosphate + 2 5 Diamino 6 hydroxy 4 5 phosphoribosylamino pyrimidine in the cytosol. GTP cyclohydrolase II, encoded by WP_005142869.1 or WP_005143669.1 or WP_005146249.1.
- H+ + H2O + 2 5 Diamino 6 hydroxy 4 5 phosphoribosylamino pyrimidine => 5-Amino-6-(5'-phosphoribosylamino)uracil + Ammonium in the cytosol. Diaminohydroxyphosphoribosylaminopyrimidine deaminase, encoded by WP_005146214.1.

Methane metabolism
- Formate + NAD+ => CO2 + NADH in the cytosol. Formate dehydrogenase (EC 1.2.1.2), encoded by WP_005145163.1 and WP_005145166.1.

Wood Ljungadhl Pathway
- CO2 + H+ + Ferredoxin (reduced form 4:2) => Formate + Ferredoxin (oxidized form 4:2) in the cytosol. Formate Dehydrogenase(Ferredoxin dependent), encoded by WP_005141940.1 or WP_005142597.1.

Membrane bioenergetics
- FMN + H+ + NADPH => NADP+ + Flavin mononucleotide reduced in the cytosol. FMN reductase  NADPH dependent, no gene assigned.

Photosynthesis
- H+ + NADP+ + 2 Reduced ferredoxin <=> NADPH + 2 Oxidized ferredoxin in the cytosol. Ferredoxin---NADP+ reductase (EC 1.18.1.2), no gene assigned.
- H+ + NADPH + 0.5 O2 => H2O + NADP+ in the cytosol. Mehler reaction (EC 1.6.3.2), encoded by WP_005146074.1.

Respiratory chain
- NADP+ + Reduced ferredoxin <=> H+ + NADPH + Oxidized ferredoxin in the cytosol. FRDO (EC 1.18.1.2), encoded by WP_005145053.1 and WP_005145055.1.
- D-Lactate + Menaquinone 6 => Pyruvate + Menaquinol 6 in the cytosol. LDH D1, no gene assigned.

One carbon pool by folate
- 5,6,7,8-Tetrahydrofolate + S Aminomethyldihydrolipoylprotein => 5,10-Methylenetetrahydrofolate + Ammonium + Dihydrolipolprotein in the cytosol. Glycine cleavage complex (EC 2.1.2.10), encoded by WP_005140093.1 or WP_005144576.1.

Galactose metabolism
- H2O + Tryptophanyl-beta-D-glucuronide => D-Glucuronate + H+ + L-Tryptophan in the cytosol. Beta-glucuronidase (tryptophanyl), encoded by WP_005143978.1.
- L-Tryptophan + UDP-D-glucuronate <=> UDP + Tryptophanyl-beta-D-glucuronide in the cytosol. Glucuronosyltransferase (tryptophanyl), no gene assigned.

Putative Transporters
- D-Glucarate [extracellular space] + H+ [extracellular space] <=> D-Glucarate [cytosol] + H+ [cytosol]. D-glucarate transport via proton symport, reversible, no gene assigned.

Glyoxylate Metabolism
- ATP + (R)-Glycerate => 3-Phospho-D-glycerate + ADP + H+ in the cytosol. Glycerate kinase (EC 2.7.1.31), encoded by WP_005144566.1.
- ATP + CoA + Oxalate => AMP + Oxalyl-CoA + Diphosphate in the cytosol. OXACOAL (EC 6.2.1.8), no gene assigned.

Glutathione metabolism
- 2 Reduced glutathione + Hydrogen peroxide => Oxidized glutathione + 2 H2O in the cytosol. Glutathione peridoxase (EC 1.11.1.9), encoded by WP_005139167.1.

Butanoate metabolism
- CO2 + H2O <=> H+ + Bicarbonate in the cytosol. HCO3 equilibration reaction (EC 4.2.1.1), encoded by WP_005138854.1 or WP_005146653.1 (can also be spontaneous).

Tyrosine metabolism
- 2-Hydroxyhepta-2-4-dienedioate <=> 2-Oxohept-3-ene-1,7-dioate in the cytosol. 2-hydroxyhepta-2,4-diene-1,7-dioate isomerase, encoded by WP_005141731.1.
- H2O + 2-Oxohept-3-ene-1,7-dioate => 2,4-Dihydroxyhept-2-enedioate in the cytosol. 2-oxo-hept-3-ene-1,7-dioate hydratase (EC 4.2.1.-), encoded by WP_005138978.1 or WP_005147716.1.

Terpenoid backbone biosynthesis
- Hydroxymethylglutaryl CoA => Acetoacetate + Acetyl-CoA in the cytosol. Hydroxymethylglutaryl-CoA lyase (EC 4.1.3.4), encoded by WP_005140957.1 or WP_005141129.1.

Channel-type facilitator
- Potassium [cytosol] + H+ [extracellular space] => H+ [cytosol] + Potassium [extracellular space]. Potassium transport out via proton antiport, encoded by WP_005143245.1 or WP_005143252.1 or WP_005149194.1 or WP_036422016.1.
- Nitrite [cytosol] => Nitrite [extracellular space]. Nitrite transport, extracellular, encoded by WP_005140211.1 or WP_005146415.1.

Starch and sucrose metabolism
- H2O + Maltose => 2 D-Glucose in the cytosol. Alpha glucosidase (EC 3.2.1.20), encoded by WP_005145239.1.

Inositol phosphate metabolism
- D-Glucose 6-phosphate => 1D-myo-Inositol 1-phosphate in the cytosol. Myo Inositol 1 phosphate synthase (EC 5.5.1.4), encoded by WP_005141446.1 or WP_005142207.1.

1 2 Propanediol Catabolism
- CoA + NAD+ + Propanal <=> H+ + NADH + Propanoyl-CoA in the cytosol. Methylmalonate-semialdehyde dehydrogenase (propanol) (EC 1.2.1.87), encoded by WP_005143928.1.

Inositol Metabolism
- CoA + Malonate semialdehyde + NAD+ => Acetyl-CoA + CO2 + NADH in the cytosol. Methylmalonate-semialdehyde dehydrogenase (malonic semialdehyde) (EC 1.2.1.27), encoded by WP_005143928.1 or WP_005145104.1.

Sugar Metabolism
- Maltoheptaose => Maltooligosyltrehalose in the cytosol. MOTS, encoded by WP_005146429.1.
- H2O + Maltooligosyltrehalose => Maltopentaose + Trehalose in the cytosol. MOTH, encoded by WP_005146427.1.

NAD Metabolism
- ATP + Deamino-NAD+ + L-Glutamine + H2O => AMP + L-Glutamate + H+ + NAD+ + Diphosphate in the cytosol. Nicotinate-mononucleotide adenylyltransferase (EC 6.3.5.1), encoded by WP_005144992.1.
- H2O + NMN => Phosphate + N Ribosylnicotinamide C11H15N2O5 in the cytosol. Nicotinamide ribonucleotide phosphohydrolase (EC 3.1.3.5), no gene assigned.

Nicotinate and nicotinamide metabolism
- H+ + Nicotinate + 5-Phospho-alpha-D-ribose 1-diphosphate => Nicotinate D-ribonucleotide + Diphosphate in the cytosol. NAPRTase (EC 2.4.2.11), encoded by WP_081479199.1.

Purine metabolism
- ATP + IDP => ADP + ITP in the cytosol. Nucleoside diphosphate kinase  ATPIDP (EC 2.7.4.6), encoded by WP_005145030.1.

Other
- H+ + Ammonia <=> Ammonium in the cytosol. Ammomnium proton dissociation, spontaneous (no gene).

Biomass and maintenance functions
- ATP + H2O => ADP + H+ + Phosphate in the cytosol. Nucleoside-triphosphatase (ATP) (EC 3.6.4.9), encoded by WP_005143114.1 or WP_005143261.1 or WP_036421381.1.
- ATP + H2O => ADP + H+ + Phosphate in the cytosol. ATP maintenance requirement (EC 3.6.1.15, 3.6.1.3, 3.6.1.5), spontaneous (no gene).

Nitrite metabolism
- Nitrate + Reduced thioredoxin => H2O + Nitrite + Oxidized thioredoxin in the cytosol. NTRARz, encoded by WP_036422545.1.

Aromatic Acid Breakdown
- Phenylacetic acid [extracellular space] <=> Phenylacetic acid [periplasm]. Phenylacetic acid transport via outer membrane porin, encoded by WP_005146563.1.

Gluconeogenesis
- H+ + Pyruvate + Lipoamide => CO2 + S-Acetyldihydrolipoamide in the cytosol. Pyruvate dehydrogenase (lipoamide) (EC 1.2.4.1), encoded by WP_005143121.1 or WP_005143321.1 or (WP_005145304.1 and WP_005145307.1).
- CoA + S-Acetyldihydrolipoamide <=> Acetyl-CoA + Dihydrolipoamide in the cytosol. Pyruvate dehydrogenase (dihydrolipoamide) reversible (EC 2.3.1.12), encoded by WP_005145302.1.

Respiration
- ATP + Diphosphate => ADP + Inorganic triphosphate in the cytosol. Polyphosphate kinase, encoded by WP_005141742.1 or WP_005143334.1.
- ATP + Phosphate => ADP + Diphosphate in the cytosol. Polyphosphate kinase, encoded by WP_005143334.1.

CoA Biosynthesis
- D-4'-Phosphopantothenate + ATP + L-Cysteine => N-((R)-4-Phosphopantothenoyl)-L-cysteine + AMP + H+ + Diphosphate in the cytosol. 4'-Phosphopantothenate:L-cysteine ligase (EC 6.3.2.5), encoded by WP_085976097.1.

Vitamin B6 metabolism
- O2 + Pyridoxine => Hydrogen peroxide + Pyridoxal in the cytosol. Pyridoxine oxidase (EC 1.4.3.5), encoded by WP_005139533.1.

Pyridoxine Metabolism
- 2 Hydrogen peroxide + Pyridoxamine => 2 H2O + Ammonium + 0.5 O2 + Pyridoxal in the cytosol. Pyridoxal oxidase (EC 1.4.3.5), encoded by WP_005139533.1.

Nucleotides
- ATP + H+ + Sulfate => Adenosine 5'-phosphosulfate + Diphosphate in the cytosol. Sulfate adenylyltransferase (EC 2.7.7.4), encoded by WP_005146649.1 and WP_005146651.1.

Secondary transporters
- H+ [extracellular space] + D-Sorbitol [extracellular space] => H+ [cytosol] + D-Sorbitol [cytosol]. D sorbitol transport in via proton symport, no gene assigned.

Cofactor Metabolism
- Isochorismate + Succinic semialdehyde => 2-Succinyl-6-hydroxy-2,4-cyclohexadiene-1-carboxylate + Pyruvate in the cytosol. SHCHCS, encoded by WP_036422576.1.
- Fe2+ + Sirohydrochlorin 2 => 2 H+ + Siroheme in the cytosol. SHCHF2, encoded by WP_005149303.1.

Oxidoreduction of electron transfer metabolites
- H+ + NADPH + Succinyl-CoA <=> CoA + NADP+ + Succinic semialdehyde in the cytosol. Succinyl-coA reductase (NADPH) (EC 1.2.1.76), encoded by WP_005139708.1.

Lipopolysaccharide biosynthesis
- DTDP-L-rhamnose + NADP+ <=> DTDP-4-dehydro-6-deoxy-L-mannose + H+ + NADPH in the cytosol. DTDP-4-dehydrorhamnose reductase (EC 1.1.1.133), encoded by WP_005146594.1.

Cofactor and Prosthetic Group Metabolism
- Hydrogen peroxide + Reduced thioredoxin => 2 H2O + Oxidized thioredoxin in the cytosol. Hydrogen peroxide reductase (thioredoxin) (EC 1.11.1.16), encoded by WP_005139167.1 or (WP_005142240.1 and WP_005145368.1) or (WP_005145113.1 and WP_005145368.1) or (WP_005145368.1 and WP_005146348.1).

Tryptophan metabolism
- 2-Oxoglutarate + L-Tryptophan <=> L-Glutamate + Indolepyruvate in the cytosol. Tryptophan transaminase (EC 2.6.1.27), encoded by WP_005146658.1.

UREA CYCLE
- 2 H+ + H2O + Urea => CO2 + 2 Ammonium in the cytosol. Urease (EC 3.5.1.5), encoded by WP_005149151.1 and WP_005149152.1 and WP_005149153.1.

Nucleotides and nucleic acids
- 2 H2O + O2 + Urate => Allantoin + CO2 + Hydrogen peroxide in the cytosol. Uricase (EC 1.7.3.3), encoded by WP_005142329.1.